One subsystem of Lactobacillus casei strain 844_LCAS (Tjmoutinho/Lactobacillus), a genome-scale metabolic model of Lacticaseibacillus casei: 3 reactions and 3 genes.
The model file names no subsystems; reactions are grouped by the subsystem or pathway that their identifiers have in BiGG, VMH, KEGG or MetaCyc, so a group may be only a fragment of its pathway.

reaction | equation | compartment | EC | gene rule | PMID
(R)-Acetoin racemase | ACTN <-> (S)-Acetoin | cytosol | 5.1.2.4 | 1582__SBML_DOTSBML_DOT__peg.2837 | -
rxn02527 | NADH + H+ + Butanal <-> NAD + n-Butanol | cytosol | 1.1.1.- | 1582__SBML_DOTSBML_DOT__peg.2555 | -
Acetoacetate:CoA ligase (AMP-forming) | ATP + CoA + Acetoacetate -> PPi + AMP + H+ + Acetoacetyl-CoA | cytosol | 6.2.1.16 | 1582__SBML_DOTSBML_DOT__peg.2127 | -

Genes: 1582__SBML_DOTSBML_DOT__peg.2837, 1582__SBML_DOTSBML_DOT__peg.2555, 1582__SBML_DOTSBML_DOT__peg.2127

Subsystem: Butanoate metabolism